1321369.3 (emmamglass/PATHGENN): Histidine metabolism
Organism: Staphylococcus aureus Bmb9393
15 reactions and 19 genes.
The model file names no subsystems; reactions are grouped by the subsystem or pathway that their identifiers have in BiGG, VMH, KEGG or MetaCyc, so a group may be only a fragment of its pathway.
Identifiers like lhw:BSQ49_08450 are KEGG genes, often of other species, which seem to stand in for this genome's matching genes.

- ATP + PRPP -> PPi + H+ + Phosphoribosyl-ATP in the cytosol. Phosphoribosyladenosine Triphosphate:Pyrophosphate Phosphoribosyltransferase (EC 2.4.2.17), encoded by lhw:BSQ49_08450 or sar:SAR2761.
- Phosphoribosyl-ATP + H2O -> Phosphoribosyl-AMP + PPi + 2 H+ in the cytosol. Phosphoribosyl-Atp Pyrophosphatase (EC 3.6.1.31), encoded by vff:VITFI_CDS0187 or sam:MW2591.
- H2O + Phosphoribosyl-AMP <-> phosphoribosylformiminoaicar-phosphate in the cytosol. 1-(5-phospho-D-ribosyl)-AMP 1,6-hydrolase (EC 3.5.4.19), encoded by vff:VITFI_CDS0187 or sam:MW2591.
- phosphoribosylformiminoaicar-phosphate <-> phosphoribulosylformimino-AICAR-phosphate in the cytosol. 1-(5-Phosphoribosyl)-5-[(5-Phosphoribosylamino)Methylideneamino]Imidazole-4-Carboxamide Ketol-Isomerase (EC 5.3.1.16), encoded by sar:SAR2756.
- phosphoribulosylformimino-AICAR-phosphate + L-Glutamine -> AICAR + L-Glutamate + H+ + D-erythro-imidazol-glycerol-phosphate in the cytosol. GLUTAMIDOTRANS-RXN (EC 2.4.2.-, 4.1.3.-, 4.3.2.10), encoded by sar:SAR2757 or sar:SAR2755.
- Formamide + L-Glutamate -> N-Formimino-L-glutamate + H2O in the cytosol. N-Formimino-L-glutamate formiminohydrolase (EC 3.5.3.8), encoded by suk:SAA6008_02371.
- L-Glutamate + imidazole acetol-phosphate <-> 2-Oxoglutarate + L-histidinol-phosphate in the cytosol. 5-Amino-2-oxopentanoate:2-oxoglutarate aminotransferase (EC 2.6.1.9), encoded by sau:SA0679 or suk:SAA6008_02736.
- L-histidinol-phosphate + H2O -> L-Histidinol + Phosphate in the cytosol. HISTIDPHOS-RXN (EC 3.1.3.15), encoded by dms:E8L03_09040.
- NAD + L-Histidinol <-> NADH + H+ + L-Histidinal in the cytosol. Histidinol dehydrogenase (EC 1.1.1.23), encoded by saur:SABB_02086.
- L-Histidinal + H2O + NAD <-> L-Histidine + NADH + 2 H+ in the cytosol. Histidinal dehydrogenase (EC 1.1.1.23), encoded by saur:SABB_02086.
- L-Histidine -> Urocanate + NH3 in the cytosol. L-Histidine Ammonia-Lyase (Urocanate-Forming) (EC 4.3.1.3), encoded by sar:SAR0008.
- 4-Imidazolone-5-propanoate <-> Urocanate + H2O in the cytosol. 4,5-Dihydro-4-oxo-5-imidazolepropanoate hydro-lyase (EC 4.2.1.49), encoded by sau:SA2122.
- D-erythro-imidazol-glycerol-phosphate -> imidazole acetol-phosphate + H2O in the cytosol. D-erythro-1-(Imidazol-4-yl)glycerol 3-phosphate hydro-lyase (EC 4.2.1.19), encoded by sar:SAR2758.
- H2O + 4-Imidazolone-5-propanoate -> N-Formimino-L-glutamate in the cytosol. 4-imidazolone-5-propanoate amidohydrolase (EC 3.5.2.7), encoded by saur:SABB_01344.
- Imidazole acetaldehyde + H2O + NAD <-> 4-Imidazoleacetate + NADH + 2 H+ in the cytosol. Imidazole acetaldehyde:NAD+ oxidoreductase (EC 1.2.1.3), encoded by sar:SAR0169 or sau:SA1924 or sam:MW1861.